Transport in Lactiplantibacillus plantarum EGD-AQ4
Subsystem of Lactobacillus plantarum EGD-AQ4 (Tjmoutinho/Lactobacillus), a genome-scale metabolic model of Lactiplantibacillus plantarum EGD-AQ4. It holds 107 reactions and 117 genes.
The model file names no subsystems; reactions are grouped by the subsystem or pathway that their identifiers have in BiGG, VMH, KEGG or MetaCyc, so a group may be only a fragment of its pathway.

1. hydrogenase (ubiquinone-8: 2 protons) (rxn10118_c), EC 1.18.99.1
   2 H+ [cytosol] + H2 [cytosol] + Ubiquinone-8 [cytosol] → 2 H+ [extracellular] + Ubiquinol-8 [cytosol]
   Genes: 1382301_._3_._peg_._2329

2. L-methionine R-oxide transport via ABC system (rxn05614_c)
   H2O [cytosol] + ATP [cytosol] + L-methionine R-oxide [extracellular] → ADP [cytosol] + Phosphate [cytosol] + H+ [cytosol] + L-methionine R-oxide [cytosol]
   Genes: (1382301_._3_._peg_._3030 or 1382301_._3_._peg_._399) and (1382301_._3_._peg_._3031 or 1382301_._3_._peg_._398)

3. Lead (Pb+2) ABC transporter (rxn10344_c)
   H2O [cytosol] + ATP [cytosol] + Pb [cytosol] → ADP [cytosol] + Phosphate [cytosol] + H+ [cytosol] + Pb [extracellular]
   Genes: 1382301_._3_._peg_._1018 or 1382301_._3_._peg_._1044 or 1382301_._3_._peg_._1327

4. glycine transport in/out via proton symport (rxn05582_c), EC 2.A.3.1.-
   Glycine [extracellular] + H+ [extracellular] ⇌ Glycine [cytosol] + H+ [cytosol]
   Genes: 1382301_._3_._peg_._1024 or 1382301_._3_._peg_._1918 or 1382301_._3_._peg_._459

5. oligopeptide-transporting ATPase (rxn05542_c), EC 3.6.3.23, 3.A.1.5.-
   H2O [cytosol] + ATP [cytosol] + L-alanylglycine [extracellular] → ADP [cytosol] + Phosphate [cytosol] + H+ [cytosol] + L-alanylglycine [cytosol]
   Genes: (1382301_._3_._peg_._1515 or 1382301_._3_._peg_._2465) or (1382301_._3_._peg_._1517 or 1382301_._3_._peg_._2467) or (1382301_._3_._peg_._1516 or 1382301_._3_._peg_._2466) or (1382301_._3_._peg_._1519 or 1382301_._3_._peg_._1743 or 1382301_._3_._peg_._213 or 1382301_._3_._peg_._2469 or 1382301_._3_._peg_._2965 or 1382301_._3_._peg_._893 or 1382301_._3_._peg_._894)

6. Dipeptide transport via ABC system (ala-thr) (rxn05545_c), EC 3.A.1.5.-
   H2O [cytosol] + ATP [cytosol] + ala-L-Thr-L [extracellular] → ADP [cytosol] + Phosphate [cytosol] + H+ [cytosol] + ala-L-Thr-L [cytosol]
   Genes: (1382301_._3_._peg_._1515 or 1382301_._3_._peg_._2465) or (1382301_._3_._peg_._1517 or 1382301_._3_._peg_._2467) or (1382301_._3_._peg_._1516 or 1382301_._3_._peg_._2466) or (1382301_._3_._peg_._1519 or 1382301_._3_._peg_._1743 or 1382301_._3_._peg_._213 or 1382301_._3_._peg_._2469 or 1382301_._3_._peg_._2965 or 1382301_._3_._peg_._893 or 1382301_._3_._peg_._894)

7. Dipeptide transport via ABC system (ala-glu) (rxn05541_c), EC 3.A.1.5.-
   H2O [cytosol] + ATP [cytosol] + ala-L-glu-L [extracellular] → ADP [cytosol] + Phosphate [cytosol] + H+ [cytosol] + ala-L-glu-L [cytosol]
   Genes: (1382301_._3_._peg_._1515 or 1382301_._3_._peg_._2465) or (1382301_._3_._peg_._1517 or 1382301_._3_._peg_._2467) or (1382301_._3_._peg_._1516 or 1382301_._3_._peg_._2466) or (1382301_._3_._peg_._1519 or 1382301_._3_._peg_._1743 or 1382301_._3_._peg_._213 or 1382301_._3_._peg_._2469 or 1382301_._3_._peg_._2965 or 1382301_._3_._peg_._893 or 1382301_._3_._peg_._894)

8. salicin transport via PEP:Pyr PTS (rxn05647_c)
   Phosphoenolpyruvate [cytosol] + Salicin [extracellular] ⇌ Pyruvate [cytosol] + Salicin-6P [cytosol]
   Genes: 1382301_._3_._peg_._2197 and 1382301_._3_._peg_._2715 and 1382301_._3_._peg_._2715 and 1382301_._3_._peg_._2715

9. D-glucosamine transport via PEP:Pyr PTS (rxn05569_c)
   Phosphoenolpyruvate [cytosol] + GLUM [extracellular] ⇌ Pyruvate [cytosol] + D-Glucosamine phosphate [cytosol]
   Genes: 1382301_._3_._peg_._2197

10. D-fructose transport via PEP:Pyr PTS (rxn05560_c)
   Phosphoenolpyruvate [cytosol] + D-Fructose [extracellular] ⇌ Pyruvate [cytosol] + D-fructose-1-phosphate [cytosol]
   Genes: (1382301_._3_._peg_._2500 or 1382301_._3_._peg_._2728) and (1382301_._3_._peg_._2500 or 1382301_._3_._peg_._2729) and 1382301_._3_._peg_._2197 and 1382301_._3_._peg_._2500

11. mannitol transport via PEP:Pyr PTS (rxn05617_c)
   Phosphoenolpyruvate [cytosol] + D-Mannitol [extracellular] ⇌ Pyruvate [cytosol] + D-mannitol-1-phosphate [cytosol]
   Genes: (1382301_._3_._peg_._1696 or 1382301_._3_._peg_._854) and (1382301_._3_._peg_._1696 or 1382301_._3_._peg_._854) and 1382301_._3_._peg_._2197 and 1382301_._3_._peg_._852

12. maltose transport via PEP:Pyr PTS (rxn05607_c)
   Phosphoenolpyruvate [cytosol] + Maltose [extracellular] ⇌ Pyruvate [cytosol] + maltose-6-phosphate [cytosol]
   Genes: 1382301_._3_._peg_._2197

13. sucrose transport via PEP:Pyr PTS (rxn05655_c)
   Phosphoenolpyruvate [cytosol] + Sucrose [extracellular] ⇌ Pyruvate [cytosol] + 6-Phosphosucrose [cytosol]
   Genes: 1382301_._3_._peg_._2197 and 1382301_._3_._peg_._2879 and 1382301_._3_._peg_._2879

14. Galactitol transport via PEP:Pyr PTS (rxn05567_c)
   Phosphoenolpyruvate [cytosol] + Dulcose [extracellular] ⇌ Pyruvate [cytosol] + Galactitol 1-phosphate [cytosol]
   Genes: 1382301_._3_._peg_._2197 and 1382301_._3_._peg_._2734 and 1382301_._3_._peg_._2735 and 1382301_._3_._peg_._2736

15. N-Acetyl-D-glucosamine transport via PEP:Pyr PTS (rxn05485_c)
   Phosphoenolpyruvate [cytosol] + N-Acetyl-D-glucosamine [extracellular] ⇌ Pyruvate [cytosol] + N-Acetyl-D-glucosamine 6-phosphate [cytosol]
   Genes: (1382301_._3_._peg_._1253 or 1382301_._3_._peg_._2132) and (1382301_._3_._peg_._1253 or 1382301_._3_._peg_._2132) and 1382301_._3_._peg_._2197

16. arbutin transport via PEP:Pyr PTS (rxn05501_c)
   Phosphoenolpyruvate [cytosol] + Ursin [extracellular] ⇌ Pyruvate [cytosol] + Arbutin-6P [cytosol]
   Genes: 1382301_._3_._peg_._2197 and 1382301_._3_._peg_._2715 and 1382301_._3_._peg_._2715 and 1382301_._3_._peg_._2715

17. D-sorbitol transport via PEP:Pyr PTS (rxn10184_c)
   Phosphoenolpyruvate [cytosol] + Sorbitol [extracellular] ⇌ Pyruvate [cytosol] + Sorbitol 6-phosphate [cytosol]
   Genes: 1382301_._3_._peg_._2197

18. D-mannose transport via PEP:Pyr PTS (rxn05610_c)
   Phosphoenolpyruvate [cytosol] + D-Mannose [extracellular] ⇌ Pyruvate [cytosol] + D-mannose-6-phosphate [cytosol]
   Genes: 1382301_._3_._peg_._1156 or ((1382301_._3_._peg_._1154 or 1382301_._3_._peg_._1159 or 1382301_._3_._peg_._1160) and (1382301_._3_._peg_._1154 or 1382301_._3_._peg_._1159 or 1382301_._3_._peg_._1160) and 1382301_._3_._peg_._1155 and 1382301_._3_._peg_._2197)

19. D-glucose transport via PEP:Pyr PTS (rxn05226_c)
   D-Glucose [extracellular] + Phosphoenolpyruvate [cytosol] ⇌ Pyruvate [cytosol] + D-glucose-6-phosphate [cytosol]
   Genes: 1382301_._3_._peg_._2197

20. trehalose transport via PEP:Pyr PTS (rxn02005_c)
   Phosphoenolpyruvate [cytosol] + TRHL [extracellular] ⇌ Pyruvate [cytosol] + Trehalose 6-phosphate [cytosol]
   Genes: (1382301_._3_._peg_._1489 or 1382301_._3_._peg_._2871) and (1382301_._3_._peg_._1489 or 1382301_._3_._peg_._2871) and 1382301_._3_._peg_._2197

21. cellobiose transport via PEP:Pyr PTS (rxn05518_c)
   Phosphoenolpyruvate [cytosol] + CELB [extracellular] ⇌ Pyruvate [cytosol] + cellobiose 6-phoshate [cytosol]
   Genes: ((1382301_._3_._peg_._1004 or 1382301_._3_._peg_._1286 or 1382301_._3_._peg_._1393 or 1382301_._3_._peg_._1641 or 1382301_._3_._peg_._2303 or 1382301_._3_._peg_._2706 or 1382301_._3_._peg_._2850 or 1382301_._3_._peg_._83 or 1382301_._3_._peg_._840) and 1382301_._3_._peg_._2107) or (1382301_._3_._peg_._1285 or 1382301_._3_._peg_._1642 or 1382301_._3_._peg_._2108)

22. Cadmium-translocating P-type ATPase (rxn05516_c), EC 3.6.3.3, 3.6.3.46, 3.A.3.-.-
   H2O [cytosol] + ATP [cytosol] + Cd2+ [cytosol] → ADP [cytosol] + Phosphate [cytosol] + H+ [cytosol] + Cd2+ [extracellular]
   Genes: 1382301_._3_._peg_._1018 or 1382301_._3_._peg_._1044 or 1382301_._3_._peg_._1327

23. ATP phosphohydrolase (glycerol-3-phosphate-importing) (rxn05158_c), EC 3.6.3.20, 7.6.2.j
   H2O [cytosol] + ATP [cytosol] + Glycerol-3-phosphate [extracellular] → ADP [cytosol] + Phosphate [cytosol] + H+ [cytosol] + Glycerol-3-phosphate [cytosol]
   Genes: 1382301_._3_._peg_._17 or 1382301_._3_._peg_._16

24. H2Ot5 (rxn05319_c)
   H2O [cytosol] → H2O [extracellular]

25. Na+/glutamate symport (rxn05298_c)
   L-Glutamate [extracellular] + Na+ [extracellular] ⇌ L-Glutamate [cytosol] + Na+ [cytosol]
   Genes: 1382301_._3_._peg_._2168

26. oligopeptide-transporting ATPase (rxn05539_c), EC 3.6.3.23, 3.A.1.5.-
   H2O [cytosol] + ATP [cytosol] + Cys-Gly [extracellular] → ADP [cytosol] + Phosphate [cytosol] + H+ [cytosol] + Cys-Gly [cytosol]
   Genes: (1382301_._3_._peg_._1515 or 1382301_._3_._peg_._2465) or (1382301_._3_._peg_._1517 or 1382301_._3_._peg_._2467) or (1382301_._3_._peg_._1516 or 1382301_._3_._peg_._2466) or (1382301_._3_._peg_._1519 or 1382301_._3_._peg_._1743 or 1382301_._3_._peg_._213 or 1382301_._3_._peg_._2469 or 1382301_._3_._peg_._2965 or 1382301_._3_._peg_._893 or 1382301_._3_._peg_._894)

27. D-gluconate transport via proton symport, reversible (rxn05571_c)
   H+ [extracellular] + GLCN [extracellular] ⇌ H+ [cytosol] + GLCN [cytosol]
   Genes: 1382301_._3_._peg_._1784 or 1382301_._3_._peg_._1893 or 1382301_._3_._peg_._1894 or 1382301_._3_._peg_._1895

28. Ammonia transport via diffusion (rxn05466_c)
   NH3 [extracellular] ⇌ NH3 [cytosol]
   Genes: 1382301_._3_._peg_._2783

29. iron (II) transport via ABC system (rxn05555_c)
   H2O [cytosol] + ATP [cytosol] + Fe2+ [extracellular] → ADP [cytosol] + Phosphate [cytosol] + H+ [cytosol] + Fe2+ [cytosol]
   Genes: 1382301_._3_._peg_._129

30. oligopeptide-transporting ATPase (rxn05535_c), EC 3.6.3.23, 3.A.1.5.-
   H2O [cytosol] + ATP [cytosol] + Gly-Met [extracellular] → ADP [cytosol] + Phosphate [cytosol] + H+ [cytosol] + Gly-Met [cytosol]
   Genes: (1382301_._3_._peg_._1515 or 1382301_._3_._peg_._2465) or (1382301_._3_._peg_._1517 or 1382301_._3_._peg_._2467) or (1382301_._3_._peg_._1516 or 1382301_._3_._peg_._2466) or (1382301_._3_._peg_._1519 or 1382301_._3_._peg_._1743 or 1382301_._3_._peg_._213 or 1382301_._3_._peg_._2469 or 1382301_._3_._peg_._2965 or 1382301_._3_._peg_._893 or 1382301_._3_._peg_._894)

31. phosphate-transporting ATPase (rxn05145_c), EC 3.6.3.27, 3.A.1.7.-, 7.3.2.1
   H2O [cytosol] + ATP [cytosol] + Phosphate [extracellular] ⇌ ADP [cytosol] + 2 Phosphate [cytosol] + H+ [cytosol]
   Genes: (1382301_._3_._peg_._584 or 1382301_._3_._peg_._596) and (1382301_._3_._peg_._599 or 1382301_._3_._peg_._600) and 1382301_._3_._peg_._597 and 1382301_._3_._peg_._598

32. nonpolar-amino-acid-transporting ATPase (rxn05219_c), EC 3.6.3.22
   H2O [cytosol] + ATP [cytosol] + L-Methionine [extracellular] → ADP [cytosol] + Phosphate [cytosol] + L-Methionine [cytosol] + H+ [cytosol]
   Genes: (1382301_._3_._peg_._3030 or 1382301_._3_._peg_._399) and (1382301_._3_._peg_._3031 or 1382301_._3_._peg_._398)

33. cytochrome oxidase bo3 (ubiquinol-8: 2.5 protons) (rxn10113_c)
   0.5 O2 [cytosol] + 2.5 H+ [cytosol] + Ubiquinol-8 [cytosol] → H2O [cytosol] + 2.5 H+ [extracellular] + Ubiquinone-8 [cytosol]
   Genes: 1382301_._3_._peg_._2328 and 1382301_._3_._peg_._2329

34. Choline ABC transport (rxn05184_c)
   H2O [cytosol] + ATP [cytosol] + Choline sulfate [extracellular] → ADP [cytosol] + Phosphate [cytosol] + H+ [cytosol] + Choline sulfate [cytosol]
   Genes: 1382301_._3_._peg_._265

35. zinc transport via ABC system (rxn05150_c), EC 3.A.1.15.-, 7.2.2.s
   H2O [cytosol] + ATP [cytosol] + Zn2+ [extracellular] → ADP [cytosol] + Phosphate [cytosol] + Zn2+ [cytosol] + H+ [cytosol]
   Genes: 1382301_._3_._peg_._986

36. choline transport via ABC system (rxn05159_c)
   H2O [cytosol] + ATP [cytosol] + Choline [extracellular] → ADP [cytosol] + Phosphate [cytosol] + H+ [cytosol] + Choline [cytosol]
   Genes: 1382301_._3_._peg_._265

37. oligopeptide-transporting ATPase (rxn05533_c), EC 3.6.3.23, 3.A.1.5.-
   H2O [cytosol] + ATP [cytosol] + ala-L-asp-L [extracellular] → ADP [cytosol] + Phosphate [cytosol] + H+ [cytosol] + ala-L-asp-L [cytosol]
   Genes: (1382301_._3_._peg_._1515 or 1382301_._3_._peg_._2465) or (1382301_._3_._peg_._1517 or 1382301_._3_._peg_._2467) or (1382301_._3_._peg_._1516 or 1382301_._3_._peg_._2466) or (1382301_._3_._peg_._1519 or 1382301_._3_._peg_._1743 or 1382301_._3_._peg_._213 or 1382301_._3_._peg_._2469 or 1382301_._3_._peg_._2965 or 1382301_._3_._peg_._893 or 1382301_._3_._peg_._894)

38. Gly-Phe ABC transporters (rxn12850_c), EC 3.A.1.5.-
   H2O [cytosol] + ATP [cytosol] + Gly-Phe [extracellular] → ADP [cytosol] + Phosphate [cytosol] + H+ [cytosol] + Gly-Phe [cytosol]
   Genes: (1382301_._3_._peg_._1515 or 1382301_._3_._peg_._2465) or (1382301_._3_._peg_._1517 or 1382301_._3_._peg_._2467) or (1382301_._3_._peg_._1516 or 1382301_._3_._peg_._2466) or (1382301_._3_._peg_._1519 or 1382301_._3_._peg_._1743 or 1382301_._3_._peg_._213 or 1382301_._3_._peg_._2469 or 1382301_._3_._peg_._2965 or 1382301_._3_._peg_._893 or 1382301_._3_._peg_._894)

39. D-serine transport via proton symport (rxn05649_c), EC 2.A.3.1.-
   H+ [extracellular] + D-Serine [extracellular] ⇌ H+ [cytosol] + D-Serine [cytosol]
   Genes: 1382301_._3_._peg_._1024 or 1382301_._3_._peg_._1918 or 1382301_._3_._peg_._459

40. SERt2 (rxn05307_c), EC 2.A.42.-.-
   L-Serine [extracellular] + H+ [extracellular] ⇌ L-Serine [cytosol] + H+ [cytosol]
   Genes: (1382301_._3_._peg_._1024 or 1382301_._3_._peg_._1918 or 1382301_._3_._peg_._459) or 1382301_._3_._peg_._964

41. D-xylose transport in via proton symport (rxn05671_c)
   H+ [extracellular] + Xylose [extracellular] ⇌ H+ [cytosol] + Xylose [cytosol]
   Genes: 1382301_._3_._peg_._1652 or 1382301_._3_._peg_._2449 or 1382301_._3_._peg_._2802

42. D-methionine transport via ABC system (rxn05183_c), EC 7.4.2.j
   H2O [cytosol] + ATP [cytosol] + D-Methionine [extracellular] → ADP [cytosol] + Phosphate [cytosol] + H+ [cytosol] + D-Methionine [cytosol]
   Genes: (1382301_._3_._peg_._3030 or 1382301_._3_._peg_._399) and (1382301_._3_._peg_._3031 or 1382301_._3_._peg_._398)

43. Butyro-betaine ABC transport (rxn05193_c)
   H2O [cytosol] + ATP [cytosol] + Butyro-betaine [extracellular] → ADP [cytosol] + Phosphate [cytosol] + H+ [cytosol] + Butyro-betaine [cytosol]
   Genes: 1382301_._3_._peg_._2767 and 1382301_._3_._peg_._2768 and 1382301_._3_._peg_._2768

44. Gly-Cys ABC transporters (rxn12848_c), EC 3.A.1.5.-
   H2O [cytosol] + ATP [cytosol] + Gly-Cys [extracellular] → ADP [cytosol] + Phosphate [cytosol] + H+ [cytosol] + Gly-Cys [cytosol]
   Genes: (1382301_._3_._peg_._1515 or 1382301_._3_._peg_._2465) or (1382301_._3_._peg_._1517 or 1382301_._3_._peg_._2467) or (1382301_._3_._peg_._1516 or 1382301_._3_._peg_._2466) or (1382301_._3_._peg_._1519 or 1382301_._3_._peg_._1743 or 1382301_._3_._peg_._213 or 1382301_._3_._peg_._2469 or 1382301_._3_._peg_._2965 or 1382301_._3_._peg_._893 or 1382301_._3_._peg_._894)

45. Xanthine ion-coupled transport (rxn05202_c), EC 2.A.40.-.-
   H+ [extracellular] + XAN [extracellular] ⇌ H+ [cytosol] + XAN [cytosol]
   Genes: 1382301_._3_._peg_._2044

46. oligopeptide-transporting ATPase (rxn05547_c), EC 3.6.3.23, 3.A.1.5.-
   H2O [cytosol] + ATP [cytosol] + Gly-Gln [extracellular] → ADP [cytosol] + Phosphate [cytosol] + H+ [cytosol] + Gly-Gln [cytosol]
   Genes: (1382301_._3_._peg_._1515 or 1382301_._3_._peg_._2465) or (1382301_._3_._peg_._1517 or 1382301_._3_._peg_._2467) or (1382301_._3_._peg_._1516 or 1382301_._3_._peg_._2466) or (1382301_._3_._peg_._1519 or 1382301_._3_._peg_._1743 or 1382301_._3_._peg_._213 or 1382301_._3_._peg_._2469 or 1382301_._3_._peg_._2965 or 1382301_._3_._peg_._893 or 1382301_._3_._peg_._894)

47. allantoin transport in via proton symport (rxn05682_c)
   H+ [extracellular] + Allantoin [extracellular] ⇌ H+ [cytosol] + Allantoin [cytosol]
   Genes: 1382301_._3_._peg_._1053

48. riboflavin transport in via proton symport (rxn05645_c)
   H+ [extracellular] + Riboflavin [extracellular] ⇌ H+ [cytosol] + Riboflavin [cytosol]
   Genes: 1382301_._3_._peg_._522

49. D-alanine transport via proton symport (rxn05494_c), EC 2.A.3.1.-
   H+ [extracellular] + D-Alanine [extracellular] ⇌ H+ [cytosol] + D-Alanine [cytosol]
   Genes: (1382301_._3_._peg_._1024 or 1382301_._3_._peg_._1918 or 1382301_._3_._peg_._459) or (1382301_._3_._peg_._1024 or 1382301_._3_._peg_._1918 or 1382301_._3_._peg_._459)

50. D-galactose transport in via proton symport (rxn05566_c)
   H+ [extracellular] + Galactose [extracellular] ⇌ H+ [cytosol] + Galactose [cytosol]
   Genes: 1382301_._3_._peg_._968

51. cytosine transport in via proton symport (rxn05527_c)
   H+ [extracellular] + Cytosine [extracellular] ⇌ H+ [cytosol] + Cytosine [cytosol]
   Genes: 1382301_._3_._peg_._1053

52. Na+/malate symporter (rxn05207_c)
   L-Malate [extracellular] + Na+ [extracellular] ⇌ L-Malate [cytosol] + Na+ [cytosol]
   Genes: 1382301_._3_._peg_._2360

53. Maltose permease MAL31 (rxn05605_c), EC 2.A.56.-.-
   H+ [extracellular] + L-Malate [extracellular] ⇌ H+ [cytosol] + L-Malate [cytosol]
   Genes: 1382301_._3_._peg_._2360

54. Thiamine transporter (rxn09657_c)
   H+ [extracellular] + Thiamin [extracellular] ⇌ H+ [cytosol] + Thiamin [cytosol]
   Genes: 1382301_._3_._peg_._1053

55. L-lactate reversible transport via proton symport (rxn05602_c)
   H+ [extracellular] + L-Lactate [extracellular] ⇌ H+ [cytosol] + L-Lactate [cytosol]
   Genes: 1382301_._3_._peg_._462

56. L-lysine reversible transport via proton symport (rxn09674_c)
   L-Lysine [extracellular] + H+ [extracellular] ⇌ L-Lysine [cytosol] + H+ [cytosol]
   Genes: 1382301_._3_._peg_._2426

57. Glycine betaine transport via ABC system (rxn05181_c), EC 3.A.1.12.-
   H2O [cytosol] + ATP [cytosol] + BET [extracellular] → ADP [cytosol] + Phosphate [cytosol] + H+ [cytosol] + BET [cytosol]
   Genes: (1382301_._3_._peg_._2767 and 1382301_._3_._peg_._2768 and 1382301_._3_._peg_._2768) or 1382301_._3_._peg_._2767

58. Gly-Try ABC transporters (rxn12851_c), EC 3.A.1.5.-
   H2O [cytosol] + ATP [cytosol] + Gly-Tyr [extracellular] → ADP [cytosol] + Phosphate [cytosol] + H+ [cytosol] + Gly-Tyr [cytosol]
   Genes: (1382301_._3_._peg_._1515 or 1382301_._3_._peg_._2465) or (1382301_._3_._peg_._1517 or 1382301_._3_._peg_._2467) or (1382301_._3_._peg_._1516 or 1382301_._3_._peg_._2466) or (1382301_._3_._peg_._1519 or 1382301_._3_._peg_._1743 or 1382301_._3_._peg_._213 or 1382301_._3_._peg_._2469 or 1382301_._3_._peg_._2965 or 1382301_._3_._peg_._893 or 1382301_._3_._peg_._894)

59. ATP phosphohydrolase (ferric-ion-transporting) (rxn05195_c), EC 3.6.3.30, 7.2.2.e
   H2O [cytosol] + ATP [cytosol] + fe3 [extracellular] → ADP [cytosol] + Phosphate [cytosol] + H+ [cytosol] + fe3 [cytosol]

60. Proton sodium antiport (rxn05209_c)
   H+ [cytosol] + Na+ [extracellular] ⇌ H+ [extracellular] + Na+ [cytosol]
   Genes: (1382301_._3_._peg_._2160 or 1382301_._3_._peg_._2744 or 1382301_._3_._peg_._2756) or (1382301_._3_._peg_._1866 or 1382301_._3_._peg_._1962 or 1382301_._3_._peg_._2020 or 1382301_._3_._peg_._733) or (1382301_._3_._peg_._1866 or 1382301_._3_._peg_._1962 or 1382301_._3_._peg_._2020 or 1382301_._3_._peg_._733)

61. Nitrate reductase (Menaquinol-8) (rxn10121_c)
   2 H+ [cytosol] + Nitrate [cytosol] + Menaquinol 8 [cytosol] ⇌ H2O [cytosol] + 2 H+ [extracellular] + Nitrite [cytosol] + Menaquinone 8 [cytosol]
   Genes: 1382301_._3_._peg_._160 and 1382301_._3_._peg_._161 and 1382301_._3_._peg_._162 and 1382301_._3_._peg_._163

62. manganese transport in via proton symport (rxn05618_c), EC 2.A.55.-.-
   Mn2+ [extracellular] + H+ [extracellular] → Mn2+ [cytosol] + H+ [cytosol]
   Genes: 1382301_._3_._peg_._1272 or 1382301_._3_._peg_._2858 or 1382301_._3_._peg_._822

63. cobalt transport in/out via permease (no H+) (rxn10474_c)
   Co2+ [cytosol] ⇌ Co2+ [extracellular]
   Genes: 1382301_._3_._peg_._2594

64. Nitrate reductase (Ubiquinol-8) (rxn10120_c), EC 1.7.99.4
   2 H+ [cytosol] + Nitrate [cytosol] + Ubiquinol-8 [cytosol] → H2O [cytosol] + 2 H+ [extracellular] + Nitrite [cytosol] + Ubiquinone-8 [cytosol]
   Genes: 1382301_._3_._peg_._160 and 1382301_._3_._peg_._161 and 1382301_._3_._peg_._162 and 1382301_._3_._peg_._163

65. arsenobetaine transport in via ABC system (rxn05504_c)
   H2O [cytosol] + ATP [cytosol] + ARSENOBETAINE [extracellular] → ADP [cytosol] + Phosphate [cytosol] + H+ [cytosol] + ARSENOBETAINE [cytosol]
   Genes: 1382301_._3_._peg_._2767 and 1382301_._3_._peg_._2768 and 1382301_._3_._peg_._2768

66. L-methionine S-oxide transport via ABC system (rxn05613_c)
   H2O [cytosol] + ATP [cytosol] + L-Methionine S-oxide [extracellular] → ADP [cytosol] + Phosphate [cytosol] + H+ [cytosol] + L-Methionine S-oxide [cytosol]
   Genes: (1382301_._3_._peg_._3030 or 1382301_._3_._peg_._399) and (1382301_._3_._peg_._3031 or 1382301_._3_._peg_._398)

67. Transport of a-ketoglutarate, extracellular (rxn05493_c), EC 2.A.1.6.-
   2-Oxoglutarate [extracellular] + H+ [extracellular] ⇌ 2-Oxoglutarate [cytosol] + H+ [cytosol]
   Genes: 1382301_._3_._peg_._2360

68. Mercury (Hg+2) ABC transporter (rxn10343_c)
   H2O [cytosol] + ATP [cytosol] + Hg2+ [cytosol] → ADP [cytosol] + Phosphate [cytosol] + H+ [cytosol] + Hg2+ [extracellular]
   Genes: 1382301_._3_._peg_._1018 or 1382301_._3_._peg_._1044 or 1382301_._3_._peg_._1327

69. oligopeptide-transporting ATPase (rxn05544_c), EC 3.6.3.23, 3.A.1.5.-
   H2O [cytosol] + ATP [cytosol] + Ala-Leu [extracellular] → ADP [cytosol] + Phosphate [cytosol] + H+ [cytosol] + Ala-Leu [cytosol]
   Genes: (1382301_._3_._peg_._1515 or 1382301_._3_._peg_._2465) or (1382301_._3_._peg_._1517 or 1382301_._3_._peg_._2467) or (1382301_._3_._peg_._1516 or 1382301_._3_._peg_._2466) or (1382301_._3_._peg_._1519 or 1382301_._3_._peg_._1743 or 1382301_._3_._peg_._213 or 1382301_._3_._peg_._2469 or 1382301_._3_._peg_._2965 or 1382301_._3_._peg_._893 or 1382301_._3_._peg_._894)

70. oligopeptide-transporting ATPase (rxn05537_c), EC 3.6.3.23
   H2O [cytosol] + ATP [cytosol] + gly-asp-L [extracellular] → ADP [cytosol] + Phosphate [cytosol] + H+ [cytosol] + gly-asp-L [cytosol]
   Genes: (1382301_._3_._peg_._1515 or 1382301_._3_._peg_._2465) or (1382301_._3_._peg_._1517 or 1382301_._3_._peg_._2467) or (1382301_._3_._peg_._1516 or 1382301_._3_._peg_._2466) or (1382301_._3_._peg_._1519 or 1382301_._3_._peg_._1743 or 1382301_._3_._peg_._213 or 1382301_._3_._peg_._2469 or 1382301_._3_._peg_._2965 or 1382301_._3_._peg_._893 or 1382301_._3_._peg_._894)

71. cytochrome oxidase bd (menaquinol-8: 2 protons) (rxn10806_c)
   0.5 O2 [cytosol] + 2 H+ [cytosol] + Menaquinol 8 [cytosol] → H2O [cytosol] + 2 H+ [extracellular] + Menaquinone 8 [cytosol]
   Genes: 1382301_._3_._peg_._2329 or 1382301_._3_._peg_._2328

72. monosaccharide-transporting ATPase (rxn05160_c), EC 3.6.3.17
   H2O [cytosol] + ATP [cytosol] + D-Ribose [extracellular] → ADP [cytosol] + Phosphate [cytosol] + H+ [cytosol] + D-Ribose [cytosol]
   Genes: 1382301_._3_._peg_._1644

73. Hypoxanthine ion-coupled transport (rxn05201_c)
   H+ [extracellular] + HYXN [extracellular] ⇌ H+ [cytosol] + HYXN [cytosol]
   Genes: 1382301_._3_._peg_._1837 or 1382301_._3_._peg_._2045

74. Crotono-betaine ABC transport (rxn05192_c)
   H2O [cytosol] + ATP [cytosol] + crotonobetaine [extracellular] → ADP [cytosol] + Phosphate [cytosol] + H+ [cytosol] + crotonobetaine [cytosol]
   Genes: 1382301_._3_._peg_._2767 and 1382301_._3_._peg_._2768 and 1382301_._3_._peg_._2768

75. Dipeptide transport via ABC system (gly-pro-L) (rxn05538_c), EC 3.A.1.5.-
   H2O [cytosol] + ATP [cytosol] + gly-pro-L [extracellular] → ADP [cytosol] + Phosphate [cytosol] + H+ [cytosol] + gly-pro-L [cytosol]
   Genes: (1382301_._3_._peg_._1515 or 1382301_._3_._peg_._2465) or (1382301_._3_._peg_._1517 or 1382301_._3_._peg_._2467) or (1382301_._3_._peg_._1516 or 1382301_._3_._peg_._2466) or (1382301_._3_._peg_._1519 or 1382301_._3_._peg_._1743 or 1382301_._3_._peg_._213 or 1382301_._3_._peg_._2469 or 1382301_._3_._peg_._2965 or 1382301_._3_._peg_._893 or 1382301_._3_._peg_._894)

76. Gly-Leu ABC transporters (rxn12849_c), EC 3.A.1.5.-
   H2O [cytosol] + ATP [cytosol] + Gly-Leu [extracellular] → ADP [cytosol] + Phosphate [cytosol] + H+ [cytosol] + Gly-Leu [cytosol]
   Genes: (1382301_._3_._peg_._1515 or 1382301_._3_._peg_._2465) or (1382301_._3_._peg_._1517 or 1382301_._3_._peg_._2467) or (1382301_._3_._peg_._1516 or 1382301_._3_._peg_._2466) or (1382301_._3_._peg_._1519 or 1382301_._3_._peg_._1743 or 1382301_._3_._peg_._213 or 1382301_._3_._peg_._2469 or 1382301_._3_._peg_._2965 or 1382301_._3_._peg_._893 or 1382301_._3_._peg_._894)

77. Biotin ABC transporter (rxn05223_c)
   H2O [cytosol] + ATP [cytosol] + BIOT [extracellular] → ADP [cytosol] + Phosphate [cytosol] + H+ [cytosol] + BIOT [cytosol]
   Genes: 1382301_._3_._peg_._2793

78. ABC-type manganese permease complex (rxn05149_c), EC 3.6.3.35, 3.A.1.15.-, 7.2.2.c
   H2O [cytosol] + ATP [cytosol] + Mn2+ [extracellular] → ADP [cytosol] + Phosphate [cytosol] + Mn2+ [cytosol] + H+ [cytosol]
   Genes: 1382301_._3_._peg_._2352 and 1382301_._3_._peg_._2353 and 1382301_._3_._peg_._2354

79. O2 transport via diffusion (rxn05468_c)
   O2 [extracellular] ⇌ O2 [cytosol]

80. Dipeptide transport via ABC system (gly-glu) (rxn05534_c)
   H2O [cytosol] + ATP [cytosol] + gly-glu-L [extracellular] → ADP [cytosol] + Phosphate [cytosol] + H+ [cytosol] + gly-glu-L [cytosol]
   Genes: (1382301_._3_._peg_._1515 or 1382301_._3_._peg_._2465) or (1382301_._3_._peg_._1517 or 1382301_._3_._peg_._2467) or (1382301_._3_._peg_._1516 or 1382301_._3_._peg_._2466) or (1382301_._3_._peg_._1519 or 1382301_._3_._peg_._1743 or 1382301_._3_._peg_._213 or 1382301_._3_._peg_._2469 or 1382301_._3_._peg_._2965 or 1382301_._3_._peg_._893 or 1382301_._3_._peg_._894)

81. oligopeptide-transporting ATPase (rxn05540_c), EC 3.6.3.23, 3.A.1.5.-
   H2O [cytosol] + ATP [cytosol] + Ala-Gln [extracellular] → ADP [cytosol] + Phosphate [cytosol] + H+ [cytosol] + Ala-Gln [cytosol]
   Genes: (1382301_._3_._peg_._1515 or 1382301_._3_._peg_._2465) or (1382301_._3_._peg_._1517 or 1382301_._3_._peg_._2467) or (1382301_._3_._peg_._1516 or 1382301_._3_._peg_._2466) or (1382301_._3_._peg_._1519 or 1382301_._3_._peg_._1743 or 1382301_._3_._peg_._213 or 1382301_._3_._peg_._2469 or 1382301_._3_._peg_._2965 or 1382301_._3_._peg_._893 or 1382301_._3_._peg_._894)

82. Uracil permease (rxn05197_c), EC 2.A.40.-.-
   H+ [extracellular] + Uracil [extracellular] ⇌ H+ [cytosol] + Uracil [cytosol]
   Genes: 1382301_._3_._peg_._1053 or (1382301_._3_._peg_._3049 or 1382301_._3_._peg_._3050)

83. ATP phosphohydrolase (polar-amino-acid-importing) (rxn05155_c), EC 3.6.3.21, 7.4.2.1
   H2O [cytosol] + ATP [cytosol] + L-Glutamine [extracellular] → ADP [cytosol] + Phosphate [cytosol] + L-Glutamine [cytosol] + H+ [cytosol]
   Genes: 1382301_._3_._peg_._716

84. Dipeptide transport via ABC system (met-ala) (rxn05536_c), EC 3.A.1.5.-
   H2O [cytosol] + ATP [cytosol] + met-L-ala-L [extracellular] → ADP [cytosol] + Phosphate [cytosol] + H+ [cytosol] + met-L-ala-L [cytosol]
   Genes: (1382301_._3_._peg_._1515 or 1382301_._3_._peg_._2465) or (1382301_._3_._peg_._1517 or 1382301_._3_._peg_._2467) or (1382301_._3_._peg_._1516 or 1382301_._3_._peg_._2466) or (1382301_._3_._peg_._1519 or 1382301_._3_._peg_._1743 or 1382301_._3_._peg_._213 or 1382301_._3_._peg_._2469 or 1382301_._3_._peg_._2965 or 1382301_._3_._peg_._893 or 1382301_._3_._peg_._894)

85. Dipeptide transport via ABC system (gly-asn) (rxn05546_c), EC 3.A.1.5.-
   H2O [cytosol] + ATP [cytosol] + gly-asn-L [extracellular] → ADP [cytosol] + Phosphate [cytosol] + H+ [cytosol] + gly-asn-L [cytosol]
   Genes: (1382301_._3_._peg_._1515 or 1382301_._3_._peg_._2465) or (1382301_._3_._peg_._1517 or 1382301_._3_._peg_._2467) or (1382301_._3_._peg_._1516 or 1382301_._3_._peg_._2466) or (1382301_._3_._peg_._1519 or 1382301_._3_._peg_._1743 or 1382301_._3_._peg_._213 or 1382301_._3_._peg_._2469 or 1382301_._3_._peg_._2965 or 1382301_._3_._peg_._893 or 1382301_._3_._peg_._894)

86. Potassium uptake (rxn05206_c), EC 1.A.1.-.-
   K+ [extracellular] ⇌ K+ [cytosol]
   Genes: 1382301_._3_._peg_._1896

87. oligopeptide-transporting ATPase (rxn05543_c), EC 3.6.3.23, 3.A.1.5.-
   H2O [cytosol] + ATP [cytosol] + Ala-His [extracellular] → ADP [cytosol] + Phosphate [cytosol] + H+ [cytosol] + Ala-His [cytosol]
   Genes: (1382301_._3_._peg_._1515 or 1382301_._3_._peg_._2465) or (1382301_._3_._peg_._1517 or 1382301_._3_._peg_._2467) or (1382301_._3_._peg_._1516 or 1382301_._3_._peg_._2466) or (1382301_._3_._peg_._1519 or 1382301_._3_._peg_._1743 or 1382301_._3_._peg_._213 or 1382301_._3_._peg_._2469 or 1382301_._3_._peg_._2965 or 1382301_._3_._peg_._893 or 1382301_._3_._peg_._894)

88. thiamine transport via ABC system (rxn05177_c), EC 7.6.2.p
   H2O [cytosol] + ATP [cytosol] + Thiamin [extracellular] → ADP [cytosol] + Phosphate [cytosol] + H+ [cytosol] + Thiamin [cytosol]
   Genes: 1382301_._3_._peg_._873 and 1382301_._3_._peg_._874

89. CO2 transporter via diffusion (rxn05467_c)
   CO2 [extracellular] ⇌ CO2 [cytosol]

90. chlorideion transport out via diffusion (rxn10473_c)
   Cl- [extracellular] → Cl- [cytosol]

91. Pantothenate sodium symporter (rxn10180_c)
   PAN [extracellular] + Na+ [extracellular] → PAN [cytosol] + Na+ [cytosol]

92. folate transport via proton simport (rxn05255_c)
   H+ [extracellular] + Folate [extracellular] → H+ [cytosol] + Folate [cytosol]

93. nonpolar-amino-acid-transporting ATPase (rxn05168_c), EC 3.6.3.22
   H2O [cytosol] + ATP [cytosol] + L-Valine [extracellular] → ADP [cytosol] + Phosphate [cytosol] + H+ [cytosol] + L-Valine [cytosol]

94. Octadecanoate transport via proton symport (rxn10161_c)
   H+ [extracellular] + ocdca [extracellular] → H+ [cytosol] + ocdca [cytosol]

95. Heme transport via ABC system (rxn05148_c)
   H2O [cytosol] + ATP [cytosol] + Heme [extracellular] → ADP [cytosol] + Phosphate [cytosol] + Heme [cytosol] + H+ [cytosol]

96. nonpolar-amino-acid-transporting ATPase (rxn05179_c), EC 3.6.3.22
   H2O [cytosol] + ATP [cytosol] + L-Isoleucine [extracellular] → ADP [cytosol] + Phosphate [cytosol] + H+ [cytosol] + L-Isoleucine [cytosol]

97. sulfate transport in via proton symport (rxn05651_c), EC 2.A.53.-.-
   Sulfate [extracellular] + H+ [extracellular] → Sulfate [cytosol] + H+ [cytosol]

98. NADH dehydrogenase (demethylmenaquinone-8 & 2.8 protons) (rxn10124_c), EC 1.6.5.3
   NAD [cytosol] + 2.8 H+ [extracellular] + 2-Demethylmenaquinol 8 [cytosol] → NADH [cytosol] + 3.8 H+ [cytosol] + 2-Demethylmenaquinone 8 [cytosol]

99. calcium transport in/out via proton antiporter (rxn05514_c), EC 2.A.19.-.-
   Ca2+ [extracellular] + H+ [cytosol] → Ca2+ [cytosol] + H+ [extracellular]

100. NMN permease (rxn10181_c)
   Nicotinamide ribonucleotide [extracellular] → Nicotinamide ribonucleotide [cytosol]

101. spermidine transport via ABC system (rxn05175_c), EC 3.6.3.31
   H2O [cytosol] + ATP [cytosol] + Spermidine [extracellular] → ADP [cytosol] + Phosphate [cytosol] + H+ [cytosol] + Spermidine [cytosol]

102. Menaquinone transport (rxn12664_c)
   Menaquinone 7 [extracellular] → Menaquinone 7 [cytosol]

103. ATP-dependent permease AUS1 (rxn12860_c)
   Lanosterol [extracellular] → Lanosterol [cytosol]

104. Copper transport via ABC system (rxn10481_c)
   H2O [cytosol] + ATP [cytosol] + Cu2+ [extracellular] → ADP [cytosol] + Phosphate [cytosol] + Cu2+ [cytosol] + H+ [cytosol]
   Genes: 1382301_._3_._peg_._1018 or 1382301_._3_._peg_._1044 or 1382301_._3_._peg_._1327

105. Copper-transporting ATPase (rxn05528_c), EC 3.6.3.-, 3.6.3.4, 3.A.3.-.-
   H2O [cytosol] + ATP [cytosol] + Cu2+ [cytosol] → ADP [cytosol] + Phosphate [cytosol] + Cu2+ [extracellular] + H+ [cytosol]
   Genes: 1382301_._3_._peg_._1018 or 1382301_._3_._peg_._1044 or 1382301_._3_._peg_._1327

106. Mg2+-importing ATPase (rxn10571_c), EC 3.6.3.2, 7.2.2.m
   H2O [cytosol] + ATP [cytosol] + Mg [extracellular] → ADP [cytosol] + Phosphate [cytosol] + H+ [cytosol] + Mg [cytosol]

107. magnesium transport in/out via permease (no H+) (rxn05616_c), EC 1.A.35.-.-
   Mg [cytosol] ⇌ Mg [extracellular]
   Genes: 1382301_._3_._peg_._2594